Butanol Biosynthesis in Deinococcus radiodurans R1 = ATCC 13939 = DSM 20539
Subsystem of Deinococcus_radiodurans_R1_SEED_model (yw595/SEED), a genome-scale metabolic model of Deinococcus radiodurans R1 = ATCC 13939 = DSM 20539. It holds 3 reactions and 9 genes.

1. (S)-3-Hydroxybutanoyl-CoA:NADP+ oxidoreductase, EC 1.1.1.157
   NADP + (S)-3-Hydroxybutyryl-CoA ⇌ NADPH + H+ + Acetoacetyl-CoA  (cytosol)
   Genes: (peg.1251) or (peg.2957)

2. (S)-3-Hydroxybutanoyl-CoA hydro-lyase, EC 4.2.1.17
   (S)-3-Hydroxybutyryl-CoA ⇌ H2O + Crotonyl-CoA  (cytosol)
   Genes: (peg.1669) or (peg.2689) or (peg.299) or (peg.367)

3. Butanoyl-CoA:(acceptor) 2,3-oxidoreductase, EC 1.3.1.44
   NADH + H+ + Crotonyl-CoA → NAD + Butyryl-CoA  (cytosol)
   Genes: (peg.1438) or (peg.1501) or (peg.1726)